GCA_900537995.1 (dienerlab/2026_strain_course): CMP-legionaminate biosynthesis I
Organism: an organism or community that the file does not name
3 reactions and 2 genes.

1. L-glutamine:D-fructose-6-phosphate isomerase (deaminating), EC 2.6.1.16
   L-Glutamine + D-fructose-6-phosphate ⇌ L-Glutamate + D-Glucosamine phosphate  (cytosol)
   Genes: LR027880_1_1046
   KEGG R00768; MetaNetX MNXR106675

2. L-glutamine:D-fructose-6-phosphate isomerase (deaminating), EC 2.6.1.16
   L-Glutamine + 6-O-phosphonato-beta-D-fructofuranose ⇌ L-Glutamate + D-Glucosamine phosphate  (cytosol)
   Genes: LR027880_1_1046

3. D-Glucosamine 1-phosphate 1,6-phosphomutase, EC 5.4.2.10
   D-Glucosamine1-phosphate ⇌ D-Glucosamine phosphate  (cytosol)
   Genes: LR027880_1_721
   KEGG R02060; MetaNetX MNXR102526